KBase model GCF_000024765.1: Oxidative Phosphorylation
Organism: Halothiobacillus neapolitanus c2
7 reactions and 17 genes.
The model file names no subsystems; reactions are grouped by the subsystem or pathway that their identifiers have in BiGG, VMH, KEGG or MetaCyc, so a group may be only a fragment of its pathway.

- 2 H+ [cytosol] + H2 [cytosol] + Ubiquinone-8 [cytosol] -> 2 H+ [extracellular space] + Ubiquinol-8 [cytosol]. hydrogenase (ubiquinone-8: 2 protons) (EC 1.18.99.1), encoded by HNEAP_RS08895 and HNEAP_RS08900 and HNEAP_RS10170 and HNEAP_RS08920 and HNEAP_RS06490.
- FADH2 + Ubiquinone-8 -> FAD + H+ + Ubiquinol-8 in the cytosol. succinate dehyrdogenase, encoded by (HNEAP_RS11775 and HNEAP_RS11770) or HNEAP_RS11785 or HNEAP_RS11780.
- NADH + H+ + 2-Demethylmenaquinone 8 -> NAD + 2-Demethylmenaquinol 8 in the cytosol. quinone reductase (EC 1.6.5.2, 1.6.5.3), encoded by HNEAP_RS06140 or (HNEAP_RS04595 and HNEAP_RS01035).
- 2 H+ [cytosol] + Nitrate [cytosol] + Ubiquinol-8 [cytosol] -> H2O [cytosol] + 2 H+ [extracellular space] + Nitrite [cytosol] + Ubiquinone-8 [cytosol]. Nitrate reductase (Ubiquinol-8) (EC 1.7.99.4), encoded by HNEAP_RS05585.
- 2 H+ [cytosol] + Nitrate [cytosol] + Menaquinol 8 [cytosol] <-> H2O [cytosol] + 2 H+ [extracellular space] + Nitrite [cytosol] + Menaquinone 8 [cytosol]. Nitrate reductase (Menaquinol-8), encoded by HNEAP_RS05595 or HNEAP_RS05585.
- NADH + H+ + Menaquinone 8 -> NAD + Menaquinol 8 in the cytosol. NADH dehydrogenase (menaquinone-8 & 0 protons) (EC 1.6.5.3), encoded by HNEAP_RS06140 or (HNEAP_RS01035 and HNEAP_RS04595).
- 0.5 O2 [cytosol] + 2 H+ [cytosol] + Menaquinol 8 [cytosol] -> H2O [cytosol] + 2 H+ [extracellular space] + Menaquinone 8 [cytosol]. cytochrome oxidase bd (menaquinol-8: 2 protons), encoded by HNEAP_RS05720 or HNEAP_RS06490 or HNEAP_RS05715 or HNEAP_RS06495 or HNEAP_RS11785.